Inositol phosphate metabolism - Streptococcus agalactiae 2-22 (serotype Ib)
KEGG pathway sagl00562
Organism: Streptococcus agalactiae 2-22 (serotype Ib) (Prokaryotes > Bacteria > Bacilli > Streptococcus)
Projected from a reference pathway through KEGG orthologs, so not all of it need apply to this organism.
Class: Metabolism > Carbohydrate metabolism

## Reactions
1D-myo-Inositol 3-phosphate => myo-Inositol. 1D-myo-Inositol 3-phosphate + H2O <=> myo-Inositol + Orthophosphate (R01187, EC 3.1.3.25). Catalysed by myo-inositol-1(or 4)-monophosphatase: GBS222_0837.
Inositol 1-phosphate => myo-Inositol. Inositol 1-phosphate + H2O <=> myo-Inositol + Orthophosphate (R01185, EC 3.1.3.25). Catalysed by myo-inositol-1(or 4)-monophosphatase: GBS222_0837.
Glycerone phosphate => D-Glyceraldehyde 3-phosphate. D-Glyceraldehyde 3-phosphate <=> Glycerone phosphate (R01015, EC 5.3.1.1). Catalysed by triosephosphate isomerase (TIM): tpiA (GBS222_0636).
myo-Inositol 4-phosphate => myo-Inositol. myo-Inositol 4-phosphate + H2O <=> myo-Inositol + Orthophosphate (R01186, EC 3.1.3.25). Catalysed by myo-inositol-1(or 4)-monophosphatase: GBS222_0837.
scyllo-Inositol <=> 2,4,6/3,5-Pentahydroxycyclohexanone. scyllo-Inositol + NADP+ <=> 2,4,6/3,5-Pentahydroxycyclohexanone + NADPH + H+ (R09954, EC 1.1.1.-). Catalysed by scyllo-inositol 2-dehydrogenase (NADP+): GBS222_1279.
